KBase model GCF_000284075.1: Glycolysis / Gluconeogenesis
Organism: Rickettsia rhipicephali str. 3-7-female6-CWPP
7 reactions and 3 genes.
The model file names no subsystems; reactions are grouped by the subsystem or pathway that their identifiers have in BiGG, VMH, KEGG or MetaCyc, so a group may be only a fragment of its pathway.

reaction | equation | compartment | EC | gene rule | PMID
rxn01871_c0: acetyl-CoA:enzyme N6-(dihydrolipoyl)lysine S-acetyltransferase | Acetyl-CoA + Dihydrolipoamide ⇌ CoA + S-Acetyldihydrolipoamide | cytosol | 2.3.1.12 | MCC_RS04170 | -
rxn02342_c0: 2-(alpha-Hydroxyethyl)thiamine diphosphate:lipoamide | Lipoamide + 2-Hydroxyethyl-ThPP ⇌ TPP + S-Acetyldihydrolipoamide | cytosol | 1.2.4.1 | MCC_RS02355 and MCC_RS02360 | -
rxn00011_c0: pyruvate:thiamin diphosphate acetaldehydetransferase (decarboxylating) | Pyruvate + TPP + H+ → CO2 + 2-Hydroxyethyl-ThPP | cytosol | 1.2.4.1, 2.2.1.6, 4.1.1.1 | MCC_RS02355 and MCC_RS02360 | -
rxn00704_c0: alpha-D-Glucose 1-phosphate 1,6-phosphomutase | D-glucose-6-phosphate → Glucose-1-phosphate | cytosol | 5.4.2.2, 5.4.2.5 | - | -
rxn00779_c0: D-glyceraldehyde 3-phosphate:NADP+ oxidoreductase | H2O + NADP + Glyceraldehyde3-phosphate → NADPH + 2 H+ + 3-Phosphoglycerate | cytosol | 1.2.1.9 | - | -
rxn01106_c0: 2-Phospho-D-glycerate 2,3-phosphomutase | 3-Phosphoglycerate → 2-Phospho-D-glycerate | cytosol | 5.4.2.1, 5.4.2.11, 5.4.2.12 | - | -
rxn00459_c0: 2-phospho-D-glycerate hydro-lyase (phosphoenolpyruvate-forming) | 2-Phospho-D-glycerate → H2O + Phosphoenolpyruvate | cytosol | 4.2.1.11 | - | -

Genes: MCC_RS02355, MCC_RS02360, MCC_RS04170